Pathway: Sulfur relay system - Orientia tsutsugamushi Ikeda
KEGG pathway ott04122
Organism: Orientia tsutsugamushi Ikeda (Prokaryotes > Bacteria > Alphaproteobacteria > Orientia)
Projected from a reference pathway through KEGG orthologs, so not all of it need apply to this organism.
Class: Genetic Information Processing > Folding, sorting and degradation

Genes
  spl1 (OTT_0573): NifS protein homolog [K04487; EC 2.8.1.7]
  spl1 (OTT_0574): NifS protein homolog [K04487; EC 2.8.1.7]
  trmU (OTT_0805): tRNA (5-methylaminomethyl-2-thiouridylate)-methyltransferase [K00566; EC 2.8.1.13]
